One subsystem of Enterococcus faecalis ATCC 29212 (maitevs/proyecto_redes), a genome-scale metabolic model of Enterococcus faecalis ATCC 29212: 5 reactions and 13 genes.
The model file names no subsystems; reactions are grouped by the subsystem or pathway that their identifiers have in BiGG, VMH, KEGG or MetaCyc, so a group may be only a fragment of its pathway.

reaction | equation | compartment | EC | gene rule | PMID
UTP-Glucose-1-Phosphate Uridylyltransferase | D-Glucose 1-phosphate + Proton + UTP ⇌ Diphosphate + UDPglucose | cytosol | - | WP_002357314.1 or BQ6123_RS03140 | -
Galactokinase | ATP-energy + D-Galactose → ADP + D-galactopyranose 1-phosphate + Proton | cytosol | - | WP_010775714.1 or BQ6123_RS00145 | -
Galactose-1-Phosphate Uridylyltransferase | D-galactopyranose 1-phosphate + Proton + UTP ⇌ Diphosphate + UDP-D-galactose(2-) | cytosol | 2.7.7.10, 2.7.7.64 | BQ6123_RS00155 or BQ6123_RS07840 or WP_010775715.1 or WP_075578659.1 | -
Galactose-6-phosphate isomerase | 6-Phospho-D-galactose ⇌ D-Tagatose 6-phosphate | cytosol | - | BQ6123_RS03630 or BQ6123_RS03625 | -
3-Ketolactose galactohydrolase | 3-Ketolactose + Water ⇌ 3-Keto-beta-D-galactose + Beta-D-glucose | cytosol | - | BQ6123_RS03425 or WP_075578613.1 or WP_010775899.1 | -

Genes: WP_002357314.1, BQ6123_RS03140, WP_010775714.1, BQ6123_RS00145, BQ6123_RS00155, BQ6123_RS07840, WP_010775715.1, WP_075578659.1, BQ6123_RS03630, BQ6123_RS03625, BQ6123_RS03425, WP_075578613.1, WP_010775899.1

Subsystem: Galactose metabolism